Pantothenate and CoA biosynthesis in Phycisphaera mikurensis NBRC 102666
Subsystem of KBase model GCF_000284115.1, a genome-scale metabolic model of Phycisphaera mikurensis NBRC 102666. It holds 11 reactions and 9 genes.
The model file names no subsystems; reactions are grouped by the subsystem or pathway that their identifiers have in BiGG, VMH, KEGG or MetaCyc, so a group may be only a fragment of its pathway.

1. CoA:apo-[acyl-carrier-protein] pantetheinephosphotransferase, EC 2.7.8.-, 2.7.8.7
   CoA + apo-ACP <-> Adenosine 3-5-bisphosphate + ACP  (cytosol)
   Genes: PSMK_RS07700
   KEGG R01625

2. ATP:pantothenate 4'-phosphotransferase, EC 2.7.1.33
   ATP + PAN <-> ADP + H+ + 4-phosphopantothenate  (cytosol)
   Genes: PSMK_RS16325
   KEGG R03018

3. (R)-4'-Phosphopantothenate:L-cysteine ligase, EC 6.3.2.5
   CTP + L-Cysteine + 4-phosphopantothenate -> PPi + CMP + 2 H+ + (R)-4'-Phosphopantothenoyl-L-cysteine  (cytosol)
   Genes: PSMK_RS02340 and PSMK_RS05305
   KEGG R04231

4. N-[(R)-4'-Phosphopantothenoyl]-L-cysteine carboxy-lyase, EC 4.1.1.36
   H+ + (R)-4'-Phosphopantothenoyl-L-cysteine -> CO2 + Phosphopantetheine  (cytosol)
   Genes: PSMK_RS02340 and PSMK_RS05305
   KEGG R03269

5. ATP:pantetheine-4'-phosphate adenylyltransferase, EC 2.7.7.3
   ATP + Phosphopantetheine <-> PPi + Dephospho-CoA  (cytosol)
   Genes: PSMK_RS10230
   KEGG R03035

6. ATP:dephospho-CoA 3'-phosphotransferase, EC 2.7.1.24
   ATP + Dephospho-CoA -> ADP + CoA + H+  (cytosol)
   Genes: PSMK_RS03470
   KEGG R00130

7. (R)-4'-Phosphopantothenate:L-cysteine ligase, EC 6.3.2.5, 6.3.2.51
   ATP + L-Cysteine + 4-phosphopantothenate -> PPi + AMP + 2 H+ + (R)-4'-Phosphopantothenoyl-L-cysteine  (cytosol)
   Genes: PSMK_RS02340 and PSMK_RS05305
   KEGG R04230

8. (R)-Pantoate:NADP+ 2-oxidoreductase, EC 1.1.1.169
   NADP + Pantoate <-> NADPH + H+ + 2-Dehydropantoate  (cytosol)
   Genes: PSMK_RS09365
   KEGG R02472

9. 5,10-Methylenetetrahydrofolate:3-methyl-2-oxobutanoate hydroxymethyltransferase, EC 2.1.2.11
   H2O + 3-Methyl-2-oxobutanoate + 5-10-Methylenetetrahydrofolate <-> Tetrahydrofolate + 2-Dehydropantoate  (cytosol)
   Genes: PSMK_RS03575
   KEGG R01226

10. 2,3-Dihydroxy-3-methylbutanoate:NADP+ oxidoreductase (isomerizing), EC 1.1.1.86
   NADPH + H+ + ALCTT <-> NADP + 2,3-Dihydroxy-isovalerate  (cytosol)
   Genes: PSMK_RS09365
   KEGG R03051

11. 2,3-Dihydroxy-3-methylbutanoate hydro-lyase, EC 4.2.1.9
   2,3-Dihydroxy-isovalerate -> H2O + 3-Methyl-2-oxobutanoate  (cytosol)
   Genes: PSMK_RS10540
   KEGG R01209

Genes: PSMK_RS02340, PSMK_RS05305, PSMK_RS10540, PSMK_RS03470, PSMK_RS10230, PSMK_RS07700, PSMK_RS16325, PSMK_RS09365, PSMK_RS03575